Fructose and mannose metabolism in an organism or community that the file does not name
Subsystem of AAA028P02 (celawson87/reverseEcology), a genome-scale metabolic model of an organism or community that the file does not name. It holds 6 reactions and 7 genes.
The model file names no subsystems; reactions are grouped by the subsystem or pathway that their identifiers have in BiGG, VMH, KEGG or MetaCyc, so a group may be only a fragment of its pathway.

reaction | equation | compartment | EC | gene rule | PMID
GDP-L-fucose:NADP+ 4-oxidoreductase (3,5-epimerizing) | NADP + GDP-L-fucose <=> NADPH + H+ + GDP-4-dehydro-D-rhamnose | cytosol | 1.1.1.271 | AAA028P02_CDS_1887 | -
ATP:D-fructose-1-phosphate 6-phosphotransferase | ATP + D-fructose-1-phosphate <=> ADP + D-fructose-1,6-bisphosphate | cytosol | 2.7.1.56 | unknown gene and AAA028P02_CDS_1306 | -
D-Fructose 1-phosphate D-glyceraldehyde-3-phosphate-lyase | D-fructose-1-phosphate <=> Glycerone-phosphate + D-Glyceraldehyde | cytosol | 4.1.2.13 | AAA028P02_CDS_1305 | -
D-Mannose 6-phosphate 1,6-phosphomutase | D-mannose-6-phosphate <=> D-Mannose1-phosphate | cytosol | 5.4.2.8 | AAA028P02_CDS_1733 or AAA028P02_CDS_1755 | -
GDP:D-mannose-1-phosphate guanylyltransferase | GDP + D-Mannose1-phosphate <=> Phosphate + H+ + GDP-mannose | cytosol | 2.7.7.22 | AAA028P02_CDS_1764 | -
GDPmannose 4,6-hydro-lyase | GDP-mannose => H2O + GDP-4-dehydro-D-rhamnose | cytosol | 4.2.1.47 | AAA028P02_CDS_1891 | -